A KEGG organism pathway
Organism: Brevundimonas sp. GW460-12-10-14-LB2 (Prokaryotes > Bacteria > Alphaproteobacteria > Brevundimonas)
The steps and any description are KEGG's general ones. This genome's genes are matched to them by orthology.

Reaction sequence 1
(1) D-Fructose 6-phosphate + D-Glyceraldehyde 3-phosphate <=> D-Erythrose 4-phosphate + D-Xylulose 5-phosphate (R01067, EC 2.2.1.1). Catalysed by transketolase: A4249_00780.
(2) D-Erythrose 4-phosphate + D-Fructose 6-phosphate <=> Sedoheptulose 7-phosphate + D-Glyceraldehyde 3-phosphate. Sedoheptulose 7-phosphate + D-Glyceraldehyde 3-phosphate <=> D-Erythrose 4-phosphate + D-Fructose 6-phosphate (R08575, EC 2.2.1.2). Catalysed by transaldolase: A4249_12205.
(3) Sedoheptulose 7-phosphate + D-Glyceraldehyde 3-phosphate <=> D-Ribose 5-phosphate + D-Xylulose 5-phosphate (R01641, EC 2.2.1.1). Catalysed by transketolase: A4249_00780.
(4) D-Xylulose 5-phosphate <=> D-Ribulose 5-phosphate. D-Ribulose 5-phosphate <=> D-Xylulose 5-phosphate (R01529, EC 5.1.3.1). Catalysed by ribulose-phosphate 3-epimerase: A4249_13165.
(5) D-Ribulose 5-phosphate <=> D-Ribose 5-phosphate. D-Ribose 5-phosphate <=> D-Ribulose 5-phosphate (R01056, EC 5.3.1.6). Catalysed by ribose 5-phosphate isomerase A: A4249_07235.

Reaction sequence 2
(1) beta-D-Glucose 6-phosphate => D-Glucono-1,5-lactone 6-phosphate. beta-D-Glucose 6-phosphate + NADP+ <=> D-Glucono-1,5-lactone 6-phosphate + NADPH + H+ (R02736, EC 1.1.1.363, 1.1.1.49). Catalysed by glucose-6-phosphate 1-dehydrogenase: A4249_10730.
(2) D-Glucono-1,5-lactone 6-phosphate => 6-Phospho-D-gluconate. D-Glucono-1,5-lactone 6-phosphate + H2O <=> 6-Phospho-D-gluconate (R02035, EC 3.1.1.31). Catalysed by 6-phosphogluconolactonase: A4249_10735.
(3) 6-Phospho-D-gluconate => 2-Dehydro-3-deoxy-6-phospho-D-gluconate. 6-Phospho-D-gluconate <=> 2-Dehydro-3-deoxy-6-phospho-D-gluconate + H2O (R02036, EC 4.2.1.12). Catalysed by phosphogluconate dehydratase: A4249_10740.
(4) 2-Dehydro-3-deoxy-6-phospho-D-gluconate <=> D-Glyceraldehyde 3-phosphate + Pyruvate (R05605, EC 4.1.2.14). Catalysed by 2-dehydro-3-deoxyphosphogluconate aldolase / (4S)-4-hydroxy-2-oxoglutarate aldolase: A4249_10780.

Reaction sequence 3 (genes listed for only part of it)
(1) beta-D-Glucose 6-phosphate => D-Glucono-1,5-lactone 6-phosphate. Reaction R02736 (A4249_10730), as in step 1 of reaction sequence 2. Alternatively: beta-D-Glucose 6-phosphate + NAD+ <=> D-Glucono-1,5-lactone 6-phosphate + NADH + H+ (R10907, EC 1.1.1.363). Catalysed by glucose-6-phosphate 1-dehydrogenase: A4249_10730.
(2) D-Glucono-1,5-lactone 6-phosphate => 6-Phospho-D-gluconate. Reaction R02035 (A4249_10735), as in step 2 of reaction sequence 2.
(3) 6-Phospho-D-gluconate => D-Ribulose 5-phosphate. Reaction R01528 or R10221. No gene is listed for this step.
(4) D-Ribulose 5-phosphate <=> D-Xylulose 5-phosphate. Reaction R01529 (A4249_13165), as in step 4 of reaction sequence 1.
(5) From the product of step 3: D-Ribulose 5-phosphate <=> D-Ribose 5-phosphate. Reaction R01056 (A4249_07235), as in step 5 of reaction sequence 1.
(6) D-Ribose 5-phosphate + D-Xylulose 5-phosphate <=> Sedoheptulose 7-phosphate + D-Glyceraldehyde 3-phosphate. Reaction R01641 (A4249_00780), as in step 3 of reaction sequence 1.
(7) Sedoheptulose 7-phosphate + D-Glyceraldehyde 3-phosphate <=> D-Erythrose 4-phosphate + D-Fructose 6-phosphate. Reaction R08575 (A4249_12205), as in step 2 of reaction sequence 1.
(8) D-Erythrose 4-phosphate + D-Xylulose 5-phosphate <=> D-Fructose 6-phosphate + D-Glyceraldehyde 3-phosphate. Reaction R01067 (A4249_00780), as in step 1 of reaction sequence 1.
(9) D-Fructose 6-phosphate <=> alpha-D-Glucose 6-phosphate. alpha-D-Glucose 6-phosphate <=> D-Fructose 6-phosphate (R13199, EC 5.3.1.9). Catalysed by glucose-6-phosphate isomerase: A4249_14590.
(10) alpha-D-Glucose 6-phosphate <=> beta-D-Glucose 6-phosphate (R02739, EC 5.3.1.9). Catalysed by glucose-6-phosphate isomerase: A4249_14590.

Further reactions
- D-Fructose 1,6-bisphosphate <=> D-Glyceraldehyde 3-phosphate. D-Fructose 1,6-bisphosphate <=> Glycerone phosphate + D-Glyceraldehyde 3-phosphate (R01068, EC 4.1.2.13). Catalysed by fructose-bisphosphate aldolase, class II: A4249_10055.
- D-Ribose 5-phosphate <=> 5-Phospho-alpha-D-ribose 1-diphosphate. ATP + D-Ribose 5-phosphate <=> AMP + 5-Phospho-alpha-D-ribose 1-diphosphate (R01049, EC 2.7.6.1). Catalysed by ribose-phosphate pyrophosphokinase: A4249_02610.
- 2-Dehydro-3-deoxy-D-gluconate => 2-Dehydro-3-deoxy-6-phospho-D-gluconate. ATP + 2-Dehydro-3-deoxy-D-gluconate <=> ADP + 2-Dehydro-3-deoxy-6-phospho-D-gluconate (R01541, EC 2.7.1.45). Catalysed by 2-dehydro-3-deoxygluconokinase: A4249_07675.
- D-Fructose 1,6-bisphosphate => D-Fructose 6-phosphate. D-Fructose 1,6-bisphosphate + H2O <=> D-Fructose 6-phosphate + Orthophosphate (R00762, EC 3.1.3.11). Catalysed by fructose-1,6-bisphosphatase I: A4249_09320.
- alpha-D-Glucose 6-phosphate <=> beta-D-Fructose 6-phosphate (R02740, EC 5.3.1.9). Catalysed by glucose-6-phosphate isomerase: A4249_14590.
- D-Ribose <=> D-Ribose 5-phosphate. ATP + D-Ribose <=> ADP + D-Ribose 5-phosphate (R01051, EC 2.7.1.15). Catalysed by ribokinase: A4249_15770.
- alpha-D-Ribose 1-phosphate <=> D-Ribose 5-phosphate (R01057, EC 5.4.2.2). Catalysed by phosphoglucomutase: A4249_00035; phosphomannomutase / phosphoglucomutase: A4249_13075.
- Deoxyribose <=> 2-Deoxy-D-ribose 5-phosphate. 2-Deoxy-D-ribose 5-phosphate + ADP <=> Deoxyribose + ATP (R02750, EC 2.7.1.15). Catalysed by ribokinase: A4249_15770.
- D-Glucose => D-Glucono-1,5-lactone. D-Glucose + Ubiquinone <=> D-Glucono-1,5-lactone + Ubiquinol (R06620, EC 1.1.5.2). Catalysed by quinoprotein glucose dehydrogenase: A4249_16120.

Name of this pathway: Pentose phosphate pathway - Brevundimonas sp. GW460-12-10-14-LB2
KEGG pathway brg00030
Class: Metabolism > Carbohydrate metabolism

Modules complete in this genome
- PRPP biosynthesis, ribose-5P => PRPP (M00005)
- Pentose phosphate pathway, non-oxidative phase, fructose-6P => ribose-5P (M00007)
- Entner-Doudoroff pathway, glucose-6P => glyceraldehyde-3P + pyruvate (M00008)
